AGORA2 Enterococcus faecalis YI6 1: Heme synthesis
Organism: Enterococcus faecalis YI6 1
7 reactions and 1 gene.

1. Ferrochelatase, Cytosol
   Fe2+ + Protoporphyrin → 2 proton + Protoheme  (cytosol)

2. glutamate-1-semialdehyde aminotransferase, EC 5.4.3.8
   L-Glutamate 1-semialdehyde ⇌ 5-Amino-4-oxopentanoate  (cytosol)

3. Porphobilinogen Synthase, EC 4.2.1.24
   2 5-Amino-4-oxopentanoate → 2 Water + proton + Porphobilinogen  (cytosol)

4. Hydroxymethylbilane Synthase, EC 2.5.1.61, 4.3.1.8
   Water + 4 Porphobilinogen → Hydroxymethylbilane + 4 Ammonium  (cytosol)

5. Uroporphyrinogen-Iii Synthase, EC 4.2.1.75
   Hydroxymethylbilane → Water + Uroporphyrinogen III  (cytosol)

6. Uroporphyrinogen Decarboxylase (Uroporphyrinogen Iii), EC 4.1.1.37
   4 proton + Uroporphyrinogen III → 4 Carbon dioxide + Coproporphyrinogen III  (cytosol)

7. Coproporphyrinogen Oxidase (O2 Required), EC 1.3.3.3
   Coproporphyrinogen III + 2 proton + O2 → 2 Carbon dioxide + 2 Water + Protoporphyrinogen IX  (cytosol)
   Genes: UMS_RS09965